1639133.19 (emmamglass/ProbioticsAndWomensHealth): phytyl diphosphate biosynthesis
Organism: Citrobacter portucalensis
3 reactions and 2 genes.
The model file names no subsystems; reactions are grouped by the subsystem or pathway that their identifiers have in BiGG, VMH, KEGG or MetaCyc, so a group may be only a fragment of its pathway.
Identifiers like mbj:KQ51_00171 are KEGG genes, often of other species, which seem to stand in for this genome's matching genes.

1. RXN-7658 (rxn24354_c), EC 1.3.1.-
   NADPH + H+ + Geranylgeranyl diphosphate ⇌ Dihydrogeranylgeranyl diphosphate + NADP  (cytosol)
   Genes: mbj:KQ51_00171 or cij:WG74_05085

2. RXN-7659 (rxn24355_c), EC 1.3.1.-
   NADPH + H+ + Dihydrogeranylgeranyl diphosphate ⇌ NADP + Tetrahydrogeranylgeranyl diphosphate  (cytosol)
   Genes: mbj:KQ51_00171 or cij:WG74_05085

3. RXN-7660 (rxn24356_c), EC 1.3.1.-
   Tetrahydrogeranylgeranyl diphosphate + NADPH + H+ ⇌ Phytyl diphosphate + NADP  (cytosol)
   Genes: mbj:KQ51_00171 or cij:WG74_05085